Peptidoglycan biosynthesis - Alteromonas sp. Mex14
KEGG pathway altm00550
Organism: Alteromonas sp. Mex14 (Prokaryotes > Bacteria > other Gammaproteobacteria > Alteromonas)
The steps and any description are KEGG's general ones. This genome's genes are matched to them by orthology.
Only part of this genome's gene assignments is listed here.
Class: Metabolism > Glycan biosynthesis and metabolism

Peptidoglycan is a macromolecule made of long aminosugar strands cross-linked by short peptides. It forms the cell wall in bacteria surrounding the cytoplasmic membrane. The glycan strands are typically comprised of repeating N-acetylglucosamine (GlcNAc) and N-acetylmuramic acid (MurNAc) disaccharides. Each MurNAc is linked to a peptide of three to five amino acid residues. Disaccharide subunits are first assembled on the cytoplasmic side of the bacterial membrane on a polyisoprenoid anchor (lipid I and II). Polymerization of disaccharide subunits by transglycosylases and cross-linking of glycan strands by transpeptidases occur on the other side of the membrane. Bacterial cell wall biosynthesis inhibitors form a major class of antibiotics.

Reactions:
* UDP-N-acetyl-alpha-D-glucosamine => UDP-N-acetyl-3-(1-carboxyvinyl)-D-glucosamine. Phosphoenolpyruvate + UDP-N-acetyl-alpha-D-glucosamine <=> UDP-N-acetyl-3-(1-carboxyvinyl)-D-glucosamine + Orthophosphate (R00660, EC 2.5.1.7). Catalysed by UDP-N-acetylglucosamine 1-carboxyvinyltransferase: BM527_03470.
* UDP-N-acetyl-3-(1-carboxyvinyl)-D-glucosamine => UDP-N-acetylmuramate. UDP-N-acetylmuramate + NAD+ <=> UDP-N-acetyl-3-(1-carboxyvinyl)-D-glucosamine + NADH + H+ (R03191, EC 1.3.1.98). Catalysed by UDP-N-acetylmuramate dehydrogenase: BM527_02230.
* UDP-N-acetylmuramoyl-L-alanyl-gamma-D-glutamyl-L-lysine + D-Alanyl-D-alanine => UDPMurNAc(oyl-L-Ala-D-gamma-Glu-L-Lys-D-Ala-D-Ala). ATP + UDP-N-acetylmuramoyl-L-alanyl-gamma-D-glutamyl-L-lysine + D-Alanyl-D-alanine <=> ADP + Orthophosphate + UDPMurNAc(oyl-L-Ala-D-gamma-Glu-L-Lys-D-Ala-D-Ala) (R04573, EC 6.3.2.10). Catalysed by UDP-N-acetylmuramoyl-tripeptide--D-alanyl-D-alanine ligase: murF (BM527_14190).
* UDPMurNAc(oyl-L-Ala-D-gamma-Glu-L-Lys-D-Ala-D-Ala) + di-trans,poly-cis-Undecaprenyl phosphate => MurAc(oyl-L-Ala-D-gamma-Glu-L-Lys-D-Ala-D-Ala)-diphospho-undecaprenol. UDPMurNAc(oyl-L-Ala-D-gamma-Glu-L-Lys-D-Ala-D-Ala) + di-trans,poly-cis-Undecaprenyl phosphate <=> UMP + MurAc(oyl-L-Ala-D-gamma-Glu-L-Lys-D-Ala-D-Ala)-diphospho-undecaprenol (R05629, EC 2.7.8.13). Catalysed by phospho-N-acetylmuramoyl-pentapeptide-transferase: BM527_14185.
* UDP-N-acetylmuramoyl-L-alanyl-gamma-D-glutamyl-meso-2,6-diaminopimelate + D-Alanyl-D-alanine => UDP-N-acetylmuramoyl-L-alanyl-D-glutamyl-6-carboxy-L-lysyl-D-alanyl-D-alanine. ATP + UDP-N-acetylmuramoyl-L-alanyl-gamma-D-glutamyl-meso-2,6-diaminopimelate + D-Alanyl-D-alanine <=> ADP + Orthophosphate + UDP-N-acetylmuramoyl-L-alanyl-D-glutamyl-6-carboxy-L-lysyl-D-alanyl-D-alanine (R04617, EC 6.3.2.10). Catalysed by UDP-N-acetylmuramoyl-tripeptide--D-alanyl-D-alanine ligase: murF.
* UDP-N-acetylmuramoyl-L-alanyl-D-glutamyl-6-carboxy-L-lysyl-D-alanyl-D-alanine + di-trans,poly-cis-Undecaprenyl phosphate => Undecaprenyl-diphospho-N-acetylmuramoyl-L-alanyl-D-glutamyl-meso-2,6-diaminopimeloyl-D-alanyl-D-alanine. UDP-N-acetylmuramoyl-L-alanyl-D-glutamyl-6-carboxy-L-lysyl-D-alanyl-D-alanine + di-trans,poly-cis-Undecaprenyl phosphate <=> UMP + Undecaprenyl-diphospho-N-acetylmuramoyl-L-alanyl-D-glutamyl-meso-2,6-diaminopimeloyl-D-alanyl-D-alanine (R05630, EC 2.7.8.13). Catalysed by phospho-N-acetylmuramoyl-pentapeptide-transferase: BM527_14185.
* UDP-N-acetyl-3-(1-carboxyvinyl)-D-glucosamine => UDP-N-acetylmuramate. UDP-N-acetylmuramate + NADP+ <=> UDP-N-acetyl-3-(1-carboxyvinyl)-D-glucosamine + NADPH + H+ (R03192, EC 1.3.1.98). Catalysed by UDP-N-acetylmuramate dehydrogenase: BM527_02230.
